# Triacylglycerol Metabolism TG(10:0/16:1(9Z)/20:1(13Z)) (SMP0006872, PW007730)

Organism: Saccharomyces cerevisiae
Category: Metabolite Pathway / Metabolic

## Summary
A triglyceride (TG, triacylglycerol, TAG, or triacylglyceride) is an ester derived from glycerol and three fatty acids. The biosynthesis of triacylglycerol is localized to the endoplasmic reticulum membrane and starts with glycerol 3-phosphate reacting with acyl-CoA through a glycerol-3-phosphate O-acyltransferase resulting in the release of lysophosphatidic acid (LPA). This, in turn, reacts with an acyl-CoA through a lipase complex resulting in the release of CoA and phosphatidic acid. Phosphatidic acid reacts with water through a phosphatidic acid phosphohydrolase 1 resulting in the release of a phosphate and a diacylglycerol. This reaction can be reversed through a CTP-dependent diacylglycerol kinase. The diacylglycerol reacts in the endoplasmic reticulum with an acyl-CoA through a diacylglycerol O-acyltransferase resulting in the release of coenzyme A and a triacylglycerol. Triacylglycerol metabolism begins with a reaction with water through lipase resulting in the release of a fatty acid, hydrogen ion, and a diacylglycerol. Diacylglycerol then reacts with a lipase 3 resulting in the release of a fatty acid and a monoacylglycerol. Monoacylglycerol reacts with monoglyceride lipase resulting in the release of a fatty acid in glycerol.

## Reactions
1. long-chain fatty acyl-CoA + Glycerol 3-phosphate => Coenzyme A + LPA(10:0/0:0); catalysed by Glycerol-3-phosphate O-acyltransferase (GPT2, SCT1); EC 2.3.1.15,2.3.1.42
2. LPA(10:0/0:0) + long-chain fatty acyl-CoA => Coenzyme A + PA(10:0/20:1(13Z)); catalysed by oleoyl-CoA: lysophosphatidate acyltransferase (LOA1, ALE1, TGL4, SLC1, TGL5); EC 2.3.1.23,2.3.1.51
3. Water + PA(10:0/20:1(13Z)) => DG(10:0/20:1(13Z)/0:0) + Phosphate; catalysed by Phosphatidic acid phosphohydrolase 1 (PAH1); EC 3.1.3.4
4. DG(10:0/20:1(13Z)/0:0) + Cytidine triphosphate => CDP + PA(10:0/20:1(13Z)) + Hydrogen Ion; catalysed by CTP-dependent diacylglycerol kinase 1 (DGK1); EC 2.7.1.174
5. Water + DG(10:0/20:1(13Z)/0:0) => Palmitic acid + Hydrogen Ion + MG(16:1(9Z)/0:0/0:0); catalysed by Lipase 3 (TGL3); EC 3.1.1.3
6. Water + MG(16:1(9Z)/0:0/0:0) => Glycerol + Palmitic acid + Hydrogen Ion; catalysed by Monoglyceride lipase (YJU3); EC 3.1.1.23
7. DG(10:0/20:1(13Z)/0:0) + MG(16:1(9Z)/0:0/0:0) => TG(10:0/16:1(9Z)/20:1(13Z))
8. Water + TG(10:0/16:1(9Z)/20:1(13Z)) => DG(10:0/20:1(13Z)/0:0) + Hydrogen Ion + Fatty Acid; catalysed by triacylglycerol lipase complex (TGL3, TGL4, TGL5, TGL1, TGL2); EC 3.1.1.13
9. DG(10:0/20:1(13Z)/0:0) + long-chain fatty acyl-CoA => Coenzyme A + TG(10:0/16:1(9Z)/20:1(13Z)); catalysed by Diacylglycerol O-acyltransferase 1 (DGA1); EC 2.3.1.20,2.3.1.22
10. long-chain fatty acyl-CoA + Glycerol 3-phosphate => Coenzyme A + LPA(10:0/0:0); catalysed by glycerol-3-phosphate O-acyltransferase / dihydroxyacetone phosphate acyltransferase (GPT2); EC 2.3.1.15,2.3.1.42

## Proteins
Lipase 3 (TGL3, P40308); Lipase 2 (TGL2, P54857); Lipase 5 (TGL5, Q12043); Lipase 4 (TGL4, P36165); Diacylglycerol O-acyltransferase 1 (DGA1, Q08650); Sterol esterase TGL1 (TGL1, P34163); Monoglyceride lipase (YJU3, P28321); Glycerol-3-phosphate O-acyltransferase 2 (GPT2, P36148); Glycerol-3-phosphate O-acyltransferase 1 (SCT1, P32784); acyl-CoA:lyso-phospholipid acyltransferase (ALE1, Q08548); Probable 1-acyl-sn-glycerol-3-phosphate acyltransferase (SLC1, P33333); Lysophosphatidic acid:oleoyl-CoA acyltransferase 1 (LOA1, Q06508); glycerol-3-phosphate O-acyltransferase / dihydroxyacetone phosphate acyltransferase (GPT2, P36148); CTP-dependent diacylglycerol kinase 1 (DGK1, Q12382); Phosphatidic acid phosphohydrolase 1 (PAH1, P32567)

## Metabolites
CDP; Coenzyme A; Cytidine triphosphate; DG(10:0/20:1(13Z)/0:0); Fatty Acid; Glycerol; Glycerol 3-phosphate; Hydrogen Ion; LPA(10:0/0:0); MG(16:1(9Z)/0:0/0:0); PA(10:0/20:1(13Z)); Palmitic acid; Phosphate; TG(10:0/16:1(9Z)/20:1(13Z)); Water; long-chain fatty acyl-CoA

## References
PMID 10515935, PMID 16916618, PMID 16267052, PMID 22345606, PMID 11544256, PMID 8196765, PMID 24374639, PMID 7608137, PMID 1332308, PMID 9169874, PMID 8972579, PMID 8203164, PMID 8408076, PMID 9169867